One subsystem of AGORA2 Escherichia coli 1827 70, a genome-scale metabolic model of Escherichia coli 1827 70, version 2.01: 12 reactions and 17 genes.

1. ATP:2-deoxy-5-hydroxymethylcytidine-5-diphosphate phosphotransferase
   2-Deoxy-5-hydroxymethylcytidine-5-diphosphate + ATP ⇌ 2-Deoxy-5-hydroxymethylcytidine-5-triphosphate + ADP  (cytosol)
   Genes: WP_000963837.1

2. Cytosine Deaminase, EC 3.5.4.1
   cytosine + H2O + H+ → Ammonium + uracil  (cytosol)
   Genes: EC182770_RS04675 or WP_001301240.1

3. Pyrimidine-Nucleoside Phosphorylase (Uracil), EC 2.4.2.2, 2.4.2.3
   phosphate + Uridine ⇌ alpha-D-Ribose 1-phosphate + uracil  (cytosol)
   Genes: WP_000045177.1 or EC182770_RS12340

4. Cytidine Deaminase, EC 3.5.4.5
   Cytidine + H2O + H+ → Ammonium + Uridine  (cytosol)
   Genes: (WP_000553555.1 or EC182770_RS21400) or EC182770_RS05660

5. dCTP aminohydrolase (dUMP-forming)
   dCTP + 2 H2O → dUMP + Ammonium + Diphosphate  (cytosol)
   Genes: WP_000553555.1 or EC182770_RS21400

6. 5-Nucleotidase (dUMP), EC 3.1.3.5, 3.1.3.89
   dUMP + H2O → Deoxyuridine + phosphate  (cytosol)
   Genes: EC182770_RS18495

7. Deoxycytidine Deaminase, EC 3.5.4.5
   Deoxycytidine + H2O + H+ → Deoxyuridine + Ammonium  (cytosol)
   Genes: (WP_000553555.1 or EC182770_RS21400) or EC182770_RS05660

8. Dihydropyrimidinase (5, 6-Dihydrouracil), EC 3.5.2.2
   5,6-dihydrouracil + H2O → N-carbamoyl-beta-alaninate + H+  (cytosol)
   Genes: EC182770_RS23650

9. Dihydropyrimidinase (Dihydrothymine), EC 3.5.2.2
   5,6-dihydrothymine + H2O → 3-Ureidoisobutyrate + H+  (cytosol)
   Genes: EC182770_RS23650

10. DUTP Diphosphatase, EC 3.6.1.-, 3.6.1.23, 3.6.1.9
   dUTP + H2O → dUMP + H+ + Diphosphate  (cytosol)
   Genes: (WP_001298007.1 or EC182770_RS13385) or (WP_001281927.1 or EC182770_RS16615 or WP_001295291.1)

11. 5-Methylcytosine aminohydrolase, EC 3.5.4.1
   5-Methylcytosine + H2O + H+ → Ammonium + Thymine  (cytosol)
   Genes: EC182770_RS04675 or WP_001301240.1

12. Thymidine Phosphorylase, EC 2.4.2.2, 2.4.2.4
   phosphate + Thymidine ⇌ 2-Deoxy-D-ribose 1-phosphate + Thymine  (cytosol)
   Genes: WP_000477807.1 or EC182770_RS02835

Genes: WP_000963837.1, EC182770_RS04675, WP_001301240.1, WP_000553555.1, EC182770_RS21400, EC182770_RS05660, EC182770_RS23650, WP_001298007.1, EC182770_RS13385, WP_001281927.1, EC182770_RS16615, WP_001295291.1, EC182770_RS18495, WP_000045177.1, EC182770_RS12340, WP_000477807.1, EC182770_RS02835

Subsystem: Pyrimidine catabolism